A KEGG organism pathway
Organism: Sulfuricella denitrificans (Prokaryotes > Bacteria > Betaproteobacteria > Sulfuricella) (part 1 of 7)
Projected from a reference pathway through KEGG orthologs, so not all of it need apply to this organism.

[Reaction sequence 1]
(1) Acetyl-[acyl-carrier protein] + Malonyl-[acyl-carrier protein] <=> Acetoacetyl-[acp]. Acetyl-[acyl-carrier protein] + Malonyl-[acyl-carrier protein] <=> Acetoacetyl-[acp] + CO2 + Acyl-carrier protein (R04355, EC 2.3.1.179, 2.3.1.41). Catalysed by 3-oxoacyl-[acyl-carrier-protein] synthase I: SCD_n02759; 3-oxoacyl-[acyl-carrier-protein] synthase II: fabF (SCD_n01531).
(2) Acetoacetyl-[acp] <=> (3R)-3-Hydroxybutanoyl-[acyl-carrier protein]. (3R)-3-Hydroxybutanoyl-[acyl-carrier protein] + NADP+ <=> Acetoacetyl-[acp] + NADPH + H+ (R04533, EC 1.1.1.100). Catalysed by 3-oxoacyl-[acyl-carrier protein] reductase: fabG (SCD_n01533), SCD_n02756.
(3) (3R)-3-Hydroxybutanoyl-[acyl-carrier protein] <=> But-2-enoyl-[acyl-carrier protein]. (3R)-3-Hydroxybutanoyl-[acyl-carrier protein] <=> But-2-enoyl-[acyl-carrier protein] + H2O (R04428, EC 4.2.1.59). Catalysed by 3-hydroxyacyl-[acyl-carrier-protein] dehydratase: SCD_n01624, SCD_n02765.
(4) But-2-enoyl-[acyl-carrier protein] <=> Butyryl-[acp]. Butyryl-[acp] + NAD+ <=> But-2-enoyl-[acyl-carrier protein] + NADH + H+ (R04429, EC 1.3.1.9). Catalysed by enoyl-[acyl-carrier protein] reductase I: SCD_n01159. Alternatively: Butyryl-[acp] + NADP+ <=> But-2-enoyl-[acyl-carrier protein] + NADPH + H+ (R04430, EC 1.3.1.10). Catalysed by enoyl-[acyl-carrier protein] reductase I: SCD_n01159.
(5) Butyryl-[acp] + Malonyl-[acyl-carrier protein] <=> 3-Oxohexanoyl-[acp]. Butyryl-[acp] + Malonyl-[acyl-carrier protein] <=> 3-Oxohexanoyl-[acp] + CO2 + Acyl-carrier protein (R04952, EC 2.3.1.179, 2.3.1.41). Catalysed by 3-oxoacyl-[acyl-carrier-protein] synthase I: SCD_n02759; 3-oxoacyl-[acyl-carrier-protein] synthase II: fabF.
(6) 3-Oxohexanoyl-[acp] <=> (3R)-3-Hydroxyhexanoyl-[acyl-carrier protein]. (3R)-3-Hydroxyhexanoyl-[acyl-carrier protein] + NADP+ <=> 3-Oxohexanoyl-[acp] + NADPH + H+ (R04953, EC 1.1.1.100). Catalysed by 3-oxoacyl-[acyl-carrier protein] reductase: fabG, SCD_n02756.
(7) (3R)-3-Hydroxyhexanoyl-[acyl-carrier protein] <=> trans-Hex-2-enoyl-[acp]. (3R)-3-Hydroxyhexanoyl-[acyl-carrier protein] <=> trans-Hex-2-enoyl-[acp] + H2O (R04954, EC 4.2.1.59). Catalysed by 3-hydroxyacyl-[acyl-carrier-protein] dehydratase: SCD_n01624, SCD_n02765.
(8) trans-Hex-2-enoyl-[acp] <=> Hexanoyl-[acp]. Hexanoyl-[acp] + NAD+ <=> trans-Hex-2-enoyl-[acp] + NADH + H+ (R04955, EC 1.3.1.9). Catalysed by enoyl-[acyl-carrier protein] reductase I: SCD_n01159. Alternatively: Hexanoyl-[acp] + NADP+ <=> trans-Hex-2-enoyl-[acp] + NADPH + H+ (R04956, EC 1.3.1.10). Catalysed by enoyl-[acyl-carrier protein] reductase I: SCD_n01159.
(9) Hexanoyl-[acp] + Malonyl-[acyl-carrier protein] <=> 3-Oxooctanoyl-[acp]. Hexanoyl-[acp] + Malonyl-[acyl-carrier protein] <=> 3-Oxooctanoyl-[acp] + CO2 + Acyl-carrier protein (R04957, EC 2.3.1.179, 2.3.1.41). Catalysed by 3-oxoacyl-[acyl-carrier-protein] synthase I: SCD_n02759; 3-oxoacyl-[acyl-carrier-protein] synthase II: fabF.
(10) 3-Oxooctanoyl-[acp] <=> (3R)-3-Hydroxyoctanoyl-[acyl-carrier protein]. (3R)-3-Hydroxyoctanoyl-[acyl-carrier protein] + NADP+ <=> 3-Oxooctanoyl-[acp] + NADPH + H+ (R04536, EC 1.1.1.100). Catalysed by 3-oxoacyl-[acyl-carrier protein] reductase: fabG, SCD_n02756.
(11) (3R)-3-Hydroxyoctanoyl-[acyl-carrier protein] <=> trans-Oct-2-enoyl-[acp]. (3R)-3-Hydroxyoctanoyl-[acyl-carrier protein] <=> trans-Oct-2-enoyl-[acp] + H2O (R04537, EC 4.2.1.59). Catalysed by 3-hydroxyacyl-[acyl-carrier-protein] dehydratase: SCD_n01624, SCD_n02765.
(12) trans-Oct-2-enoyl-[acp] <=> Octanoyl-[acp]. Octanoyl-[acp] + NAD+ <=> trans-Oct-2-enoyl-[acp] + NADH + H+ (R04958, EC 1.3.1.9). Catalysed by enoyl-[acyl-carrier protein] reductase I: SCD_n01159. Alternatively: Octanoyl-[acp] + NADP+ <=> trans-Oct-2-enoyl-[acp] + NADPH + H+ (R04959, EC 1.3.1.10). Catalysed by enoyl-[acyl-carrier protein] reductase I: SCD_n01159.
(13) Octanoyl-[acp] + Malonyl-[acyl-carrier protein] <=> 3-Oxodecanoyl-[acp]. Octanoyl-[acp] + Malonyl-[acyl-carrier protein] <=> 3-Oxodecanoyl-[acp] + CO2 + Acyl-carrier protein (R04960, EC 2.3.1.179, 2.3.1.41). Catalysed by 3-oxoacyl-[acyl-carrier-protein] synthase I: SCD_n02759; 3-oxoacyl-[acyl-carrier-protein] synthase II: fabF.
(14) 3-Oxodecanoyl-[acp] <=> (3R)-3-Hydroxydecanoyl-[acyl-carrier protein]. (3R)-3-Hydroxydecanoyl-[acyl-carrier protein] + NADP+ <=> 3-Oxodecanoyl-[acp] + NADPH (R04534, EC 1.1.1.100). Catalysed by 3-oxoacyl-[acyl-carrier protein] reductase: fabG, SCD_n02756.
(15) (3R)-3-Hydroxydecanoyl-[acyl-carrier protein] <=> trans-Dec-2-enoyl-[acp]. (3R)-3-Hydroxydecanoyl-[acyl-carrier protein] <=> trans-Dec-2-enoyl-[acp] + H2O (R04535, EC 4.2.1.59). Catalysed by 3-hydroxyacyl-[acyl-carrier-protein] dehydratase: SCD_n01624, SCD_n02765.
(16) trans-Dec-2-enoyl-[acp] <=> Decanoyl-[acp]. Decanoyl-[acp] + NAD+ <=> trans-Dec-2-enoyl-[acp] + NADH + H+ (R04961, EC 1.3.1.9). Catalysed by enoyl-[acyl-carrier protein] reductase I: SCD_n01159. Alternatively: Decanoyl-[acp] + NADP+ <=> trans-Dec-2-enoyl-[acp] + NADPH + H+ (R04962, EC 1.3.1.10). Catalysed by enoyl-[acyl-carrier protein] reductase I: SCD_n01159.
(17) Decanoyl-[acp] + Malonyl-[acyl-carrier protein] <=> 3-Oxododecanoyl-[acp]. Decanoyl-[acp] + Malonyl-[acyl-carrier protein] <=> 3-Oxododecanoyl-[acp] + CO2 + Acyl-carrier protein (R04963, EC 2.3.1.179, 2.3.1.41). Catalysed by 3-oxoacyl-[acyl-carrier-protein] synthase I: SCD_n02759; 3-oxoacyl-[acyl-carrier-protein] synthase II: fabF.
(18) 3-Oxododecanoyl-[acp] <=> (3R)-3-Hydroxydodecanoyl-[acyl-carrier protein]. (3R)-3-Hydroxydodecanoyl-[acyl-carrier protein] + NADP+ <=> 3-Oxododecanoyl-[acp] + NADPH + H+ (R04964, EC 1.1.1.100). Catalysed by 3-oxoacyl-[acyl-carrier protein] reductase: fabG, SCD_n02756.
(19) (3R)-3-Hydroxydodecanoyl-[acyl-carrier protein] <=> trans-Dodec-2-enoyl-[acp]. (3R)-3-Hydroxydodecanoyl-[acyl-carrier protein] <=> trans-Dodec-2-enoyl-[acp] + H2O (R04965, EC 4.2.1.59). Catalysed by 3-hydroxyacyl-[acyl-carrier-protein] dehydratase: SCD_n01624, SCD_n02765.
(20) trans-Dodec-2-enoyl-[acp] <=> Dodecanoyl-[acyl-carrier protein]. Dodecanoyl-[acyl-carrier protein] + NAD+ <=> trans-Dodec-2-enoyl-[acp] + NADH + H+ (R04724, EC 1.3.1.9). Catalysed by enoyl-[acyl-carrier protein] reductase I: SCD_n01159. Alternatively: Dodecanoyl-[acyl-carrier protein] + NADP+ <=> trans-Dodec-2-enoyl-[acp] + NADPH + H+ (R04725, EC 1.3.1.10). Catalysed by enoyl-[acyl-carrier protein] reductase I: SCD_n01159.
(21) Dodecanoyl-[acyl-carrier protein] + Malonyl-[acyl-carrier protein] <=> 3-Oxotetradecanoyl-[acp]. Dodecanoyl-[acyl-carrier protein] + Malonyl-[acyl-carrier protein] <=> 3-Oxotetradecanoyl-[acp] + CO2 + Acyl-carrier protein (R04726, EC 2.3.1.179, 2.3.1.41). Catalysed by 3-oxoacyl-[acyl-carrier-protein] synthase I: SCD_n02759; 3-oxoacyl-[acyl-carrier-protein] synthase II: fabF.
(22) 3-Oxotetradecanoyl-[acp] <=> (3R)-3-Hydroxytetradecanoyl-[acyl-carrier protein]. (3R)-3-Hydroxytetradecanoyl-[acyl-carrier protein] + NADP+ <=> 3-Oxotetradecanoyl-[acp] + NADPH + H+ (R04566, EC 1.1.1.100). Catalysed by 3-oxoacyl-[acyl-carrier protein] reductase: fabG, SCD_n02756.
(23) (3R)-3-Hydroxytetradecanoyl-[acyl-carrier protein] <=> trans-Tetradec-2-enoyl-[acp]. (3R)-3-Hydroxytetradecanoyl-[acyl-carrier protein] <=> trans-Tetradec-2-enoyl-[acp] + H2O (R04568, EC 4.2.1.59). Catalysed by 3-hydroxyacyl-[acyl-carrier-protein] dehydratase: SCD_n01624, SCD_n02765.
(24) trans-Tetradec-2-enoyl-[acp] <=> Tetradecanoyl-[acp]. Tetradecanoyl-[acp] + NAD+ <=> trans-Tetradec-2-enoyl-[acp] + NADH + H+ (R04966, EC 1.3.1.9). Catalysed by enoyl-[acyl-carrier protein] reductase I: SCD_n01159. Alternatively: Tetradecanoyl-[acp] + NADP+ <=> trans-Tetradec-2-enoyl-[acp] + NADPH + H+ (R04967, EC 1.3.1.10). Catalysed by enoyl-[acyl-carrier protein] reductase I: SCD_n01159.
(25) Tetradecanoyl-[acp] + Malonyl-[acyl-carrier protein] <=> 3-Oxohexadecanoyl-[acp]. Tetradecanoyl-[acp] + Malonyl-[acyl-carrier protein] <=> 3-Oxohexadecanoyl-[acp] + CO2 + Acyl-carrier protein (R04968, EC 2.3.1.179, 2.3.1.41). Catalysed by 3-oxoacyl-[acyl-carrier-protein] synthase I: SCD_n02759; 3-oxoacyl-[acyl-carrier-protein] synthase II: fabF.
(26) 3-Oxohexadecanoyl-[acp] <=> (3R)-3-Hydroxypalmitoyl-[acyl-carrier protein]. (3R)-3-Hydroxypalmitoyl-[acyl-carrier protein] + NADP+ <=> 3-Oxohexadecanoyl-[acp] + NADPH + H+ (R04543, EC 1.1.1.100). Catalysed by 3-oxoacyl-[acyl-carrier protein] reductase: fabG, SCD_n02756.
(27) (3R)-3-Hydroxypalmitoyl-[acyl-carrier protein] <=> trans-Hexadec-2-enoyl-[acp]. (3R)-3-Hydroxypalmitoyl-[acyl-carrier protein] <=> trans-Hexadec-2-enoyl-[acp] + H2O (R04544, EC 4.2.1.59). Catalysed by 3-hydroxyacyl-[acyl-carrier-protein] dehydratase: SCD_n01624, SCD_n02765.
(28) trans-Hexadec-2-enoyl-[acp] <=> Hexadecanoyl-[acp]. Hexadecanoyl-[acp] + NAD+ <=> trans-Hexadec-2-enoyl-[acp] + NADH + H+ (R04969, EC 1.3.1.9). Catalysed by enoyl-[acyl-carrier protein] reductase I: SCD_n01159. Alternatively: Hexadecanoyl-[acp] + NADP+ <=> trans-Hexadec-2-enoyl-[acp] + NADPH + H+ (R04970, EC 1.3.1.10). Catalysed by enoyl-[acyl-carrier protein] reductase I: SCD_n01159.

[Reaction sequence 2 (genes listed for only part of it)]
(1) GTP <=> Formamidopyrimidine nucleoside triphosphate. GTP + H2O <=> Formamidopyrimidine nucleoside triphosphate (R00428, EC 3.5.4.16). Catalysed by GTP cyclohydrolase IA: folE (SCD_n00522); GTP cyclohydrolase IB: SCD_n02193.
(2) Formamidopyrimidine nucleoside triphosphate <=> 2,5-Diaminopyrimidine nucleoside triphosphate. Formamidopyrimidine nucleoside triphosphate + H2O <=> 2,5-Diaminopyrimidine nucleoside triphosphate + Formate (R05046, EC 3.5.4.16). Catalysed by GTP cyclohydrolase IA: folE; GTP cyclohydrolase IB: SCD_n02193.
(3) 2,5-Diaminopyrimidine nucleoside triphosphate <=> 2,5-Diamino-6-(5'-triphosphoryl-3',4'-trihydroxy-2'-oxopentyl)-amino-4-oxopyrimidine (R05048, EC 3.5.4.16). Catalysed by GTP cyclohydrolase IA: folE; GTP cyclohydrolase IB: SCD_n02193.
(4) 2,5-Diamino-6-(5'-triphosphoryl-3',4'-trihydroxy-2'-oxopentyl)-amino-4-oxopyrimidine <=> 7,8-Dihydroneopterin 3'-triphosphate. 7,8-Dihydroneopterin 3'-triphosphate + H2O <=> 2,5-Diamino-6-(5'-triphosphoryl-3',4'-trihydroxy-2'-oxopentyl)-amino-4-oxopyrimidine (R04639, EC 3.5.4.16). Catalysed by GTP cyclohydrolase IA: folE; GTP cyclohydrolase IB: SCD_n02193.
(5) 7,8-Dihydroneopterin 3'-triphosphate <=> Dihydroneopterin phosphate. 7,8-Dihydroneopterin 3'-triphosphate + H2O <=> Dihydroneopterin phosphate + Diphosphate (R04638, EC 3.6.1.67). Catalysed by dihydroneopterin triphosphate diphosphatase: ntpA (SCD_n00664).
(6) Dihydroneopterin phosphate <=> 7,8-Dihydroneopterin. Reaction R04621. No gene is listed for this step.
Alternative to steps 5-6: 7,8-Dihydroneopterin 3'-triphosphate <=> 7,8-Dihydroneopterin. 7,8-Dihydroneopterin 3'-triphosphate + 3 H2O <=> 7,8-Dihydroneopterin + 3 Orthophosphate (R04620, EC 3.1.3.1). Catalysed by alkaline phosphatase: SCD_n02805.
(7) 7,8-Dihydroneopterin <=> 6-(Hydroxymethyl)-7,8-dihydropterin. 7,8-Dihydroneopterin <=> Glycolaldehyde + 6-(Hydroxymethyl)-7,8-dihydropterin (R03504, EC 4.1.2.25). Catalysed by 7,8-dihydroneopterin aldolase/epimerase/oxygenase: folB (SCD_n02454).
(8) 6-(Hydroxymethyl)-7,8-dihydropterin <=> 6-Hydroxymethyl-7,8-dihydropterin diphosphate. ATP + 6-(Hydroxymethyl)-7,8-dihydropterin <=> AMP + 6-Hydroxymethyl-7,8-dihydropterin diphosphate (R03503, EC 2.7.6.3). Catalysed by 2-amino-4-hydroxy-6-hydroxymethyldihydropteridine diphosphokinase: SCD_n02220.
(9) From the product of step 7: 6-(Hydroxymethyl)-7,8-dihydropterin <=> Dihydropteroate. 6-(Hydroxymethyl)-7,8-dihydropterin + 4-Aminobenzoate <=> Dihydropteroate + H2O (R03066, EC 2.5.1.15). Catalysed by dihydropteroate synthase: SCD_n00925.
(10) From the product of step 8: 6-Hydroxymethyl-7,8-dihydropterin diphosphate <=> Dihydropteroate. 6-Hydroxymethyl-7,8-dihydropterin diphosphate + 4-Aminobenzoate <=> Diphosphate + Dihydropteroate (R03067, EC 2.5.1.15). Catalysed by dihydropteroate synthase: SCD_n00925.
(11) Dihydropteroate <=> Dihydrofolate. ATP + Dihydropteroate + L-Glutamate <=> ADP + Orthophosphate + Dihydrofolate (R02237, EC 6.3.2.12, 6.3.2.17). Catalysed by dihydrofolate synthase / folylpolyglutamate synthase: SCD_n00886.
(12) Dihydrofolate <=> Tetrahydrofolate. Tetrahydrofolate + NAD+ <=> Dihydrofolate + NADH + H+ (R00936, EC 1.5.1.3). Catalysed by dihydrofolate reductase: SCD_n01866. Alternatively: Tetrahydrofolate + NADP+ <=> Dihydrofolate + NADPH + H+ (R00939, EC 1.5.1.3). Catalysed by dihydrofolate reductase: SCD_n01866.

[Reaction sequence 3]
(1) 5-Phospho-alpha-D-ribose 1-diphosphate + L-Glutamine <=> 5-Phosphoribosylamine. 5-Phosphoribosylamine + Diphosphate + L-Glutamate <=> L-Glutamine + 5-Phospho-alpha-D-ribose 1-diphosphate + H2O (R01072, EC 2.4.2.14). Catalysed by amidophosphoribosyltransferase: SCD_n00889.
(2) 5-Phosphoribosylamine <=> 5'-Phosphoribosylglycinamide. ATP + 5-Phosphoribosylamine + Glycine <=> ADP + Orthophosphate + 5'-Phosphoribosylglycinamide (R04144, EC 6.3.4.13). Catalysed by phosphoribosylamine---glycine ligase: purD (SCD_n00037).
(3) 5'-Phosphoribosylglycinamide <=> 5'-Phosphoribosyl-N-formylglycinamide. 10-Formyltetrahydrofolate + 5'-Phosphoribosylglycinamide <=> Tetrahydrofolate + 5'-Phosphoribosyl-N-formylglycinamide (R04325, EC 2.1.2.2). Catalysed by phosphoribosylglycinamide formyltransferase 1: SCD_n02357. Alternatively: Formate + ATP + 5'-Phosphoribosylglycinamide <=> ADP + Orthophosphate + 5'-Phosphoribosyl-N-formylglycinamide (R06974, EC 6.3.1.21). Catalysed by phosphoribosylglycinamide formyltransferase 2: purT (SCD_n01574).
(4) 5'-Phosphoribosyl-N-formylglycinamide <=> 2-(Formamido)-N1-(5'-phosphoribosyl)acetamidine. ATP + 5'-Phosphoribosyl-N-formylglycinamide + L-Glutamine + H2O <=> ADP + Orthophosphate + 2-(Formamido)-N1-(5'-phosphoribosyl)acetamidine + L-Glutamate (R04463, EC 6.3.5.3). Catalysed by phosphoribosylformylglycinamidine synthase: SCD_n01470.
(5) 2-(Formamido)-N1-(5'-phosphoribosyl)acetamidine <=> Aminoimidazole ribotide. ATP + 2-(Formamido)-N1-(5'-phosphoribosyl)acetamidine <=> ADP + Orthophosphate + Aminoimidazole ribotide (R04208, EC 6.3.3.1). Catalysed by phosphoribosylformylglycinamidine cyclo-ligase: purM (SCD_n02356).
(6) Aminoimidazole ribotide <=> 5-Carboxyamino-1-(5-phospho-D-ribosyl)imidazole. ATP + Aminoimidazole ribotide + HCO3- <=> ADP + Orthophosphate + 5-Carboxyamino-1-(5-phospho-D-ribosyl)imidazole (R07404, EC 6.3.4.18). Catalysed by 5-(carboxyamino)imidazole ribonucleotide synthase: SCD_n02041.
(7) 5-Carboxyamino-1-(5-phospho-D-ribosyl)imidazole <=> 1-(5-Phospho-D-ribosyl)-5-amino-4-imidazolecarboxylate (R07405, EC 5.4.99.18). Catalysed by 5-(carboxyamino)imidazole ribonucleotide mutase: SCD_n02040.
(8) 1-(5-Phospho-D-ribosyl)-5-amino-4-imidazolecarboxylate <=> 1-(5'-Phosphoribosyl)-5-amino-4-(N-succinocarboxamide)-imidazole. ATP + 1-(5-Phospho-D-ribosyl)-5-amino-4-imidazolecarboxylate + L-Aspartate <=> ADP + Orthophosphate + 1-(5'-Phosphoribosyl)-5-amino-4-(N-succinocarboxamide)-imidazole (R04591, EC 6.3.2.6). Catalysed by phosphoribosylaminoimidazole-succinocarboxamide synthase: purC (SCD_n02042).
(9) 1-(5'-Phosphoribosyl)-5-amino-4-(N-succinocarboxamide)-imidazole <=> 1-(5'-Phosphoribosyl)-5-amino-4-imidazolecarboxamide. 1-(5'-Phosphoribosyl)-5-amino-4-(N-succinocarboxamide)-imidazole <=> Fumarate + 1-(5'-Phosphoribosyl)-5-amino-4-imidazolecarboxamide (R04559, EC 4.3.2.2). Catalysed by adenylosuccinate lyase: SCD_n02204.
(10) 1-(5'-Phosphoribosyl)-5-amino-4-imidazolecarboxamide <=> 1-(5'-Phosphoribosyl)-5-formamido-4-imidazolecarboxamide. 10-Formyltetrahydrofolate + 1-(5'-Phosphoribosyl)-5-amino-4-imidazolecarboxamide <=> Tetrahydrofolate + 1-(5'-Phosphoribosyl)-5-formamido-4-imidazolecarboxamide (R04560, EC 2.1.2.3). Catalysed by phosphoribosylaminoimidazolecarboxamide formyltransferase / IMP cyclohydrolase: purH (SCD_n00038).
(11) 1-(5'-Phosphoribosyl)-5-formamido-4-imidazolecarboxamide <=> IMP. IMP + H2O <=> 1-(5'-Phosphoribosyl)-5-formamido-4-imidazolecarboxamide (R01127, EC 3.5.4.10). Catalysed by phosphoribosylaminoimidazolecarboxamide formyltransferase / IMP cyclohydrolase: purH.

[Reaction sequence 4]
(1) beta-D-Glucose 6-phosphate <=> D-Glucono-1,5-lactone 6-phosphate. beta-D-Glucose 6-phosphate + NADP+ <=> D-Glucono-1,5-lactone 6-phosphate + NADPH + H+ (R02736, EC 1.1.1.363, 1.1.1.49). Catalysed by glucose-6-phosphate 1-dehydrogenase: SCD_n00712, SCD_n01174. Alternatively: beta-D-Glucose 6-phosphate + NAD+ <=> D-Glucono-1,5-lactone 6-phosphate + NADH + H+ (R10907, EC 1.1.1.363). Catalysed by glucose-6-phosphate 1-dehydrogenase: SCD_n00712, SCD_n01174.
(2) D-Glucono-1,5-lactone 6-phosphate <=> 6-Phospho-D-gluconate. D-Glucono-1,5-lactone 6-phosphate + H2O <=> 6-Phospho-D-gluconate (R02035, EC 3.1.1.31). Catalysed by 6-phosphogluconolactonase: SCD_n01929.
(3) 6-Phospho-D-gluconate <=> D-Ribulose 5-phosphate. 6-Phospho-D-gluconate + NADP+ <=> D-Ribulose 5-phosphate + CO2 + NADPH + H+ (R01528, EC 1.1.1.44). Catalysed by 6-phosphogluconate dehydrogenase: SCD_n01173. Alternatively: 6-Phospho-D-gluconate + NAD+ <=> D-Ribulose 5-phosphate + CO2 + NADH + H+ (R10221, EC 1.1.1.343). Catalysed by 6-phosphogluconate dehydrogenase: SCD_n01173.
(4) D-Ribulose 5-phosphate <=> D-Xylulose 5-phosphate (R01529, EC 5.1.3.1). Catalysed by ribulose-phosphate 3-epimerase: cbbE (SCD_n02535).
(5) From the product of step 3: D-Ribulose 5-phosphate <=> D-Ribose 5-phosphate. D-Ribose 5-phosphate <=> D-Ribulose 5-phosphate (R01056, EC 5.3.1.6). Catalysed by ribose 5-phosphate isomerase A: cbbI (SCD_n00391).
(6) D-Ribose 5-phosphate + D-Xylulose 5-phosphate <=> Sedoheptulose 7-phosphate + D-Glyceraldehyde 3-phosphate. Sedoheptulose 7-phosphate + D-Glyceraldehyde 3-phosphate <=> D-Ribose 5-phosphate + D-Xylulose 5-phosphate (R01641, EC 2.2.1.1). Catalysed by transketolase: tkt-1 (SCD_n02844).
(7) Sedoheptulose 7-phosphate + D-Glyceraldehyde 3-phosphate <=> D-Erythrose 4-phosphate + D-Fructose 6-phosphate (R08575, EC 2.2.1.2). Catalysed by transaldolase: SCD_n00711.
(8) D-Erythrose 4-phosphate + D-Xylulose 5-phosphate <=> D-Fructose 6-phosphate + D-Glyceraldehyde 3-phosphate. D-Fructose 6-phosphate + D-Glyceraldehyde 3-phosphate <=> D-Erythrose 4-phosphate + D-Xylulose 5-phosphate (R01067, EC 2.2.1.1). Catalysed by transketolase: tkt-1.
(9) D-Fructose 6-phosphate <=> alpha-D-Glucose 6-phosphate. alpha-D-Glucose 6-phosphate <=> D-Fructose 6-phosphate (R13199, EC 5.3.1.9). Catalysed by glucose-6-phosphate isomerase: SCD_n01927.
(10) alpha-D-Glucose 6-phosphate <=> beta-D-Glucose 6-phosphate (R02739, EC 5.1.3.15, 5.3.1.9). Catalysed by glucose-6-phosphate 1-epimerase: SCD_n00218; glucose-6-phosphate isomerase: SCD_n01927.

[Reaction sequence 5]
(1) Pyruvate <=> (S)-2-Acetolactate. (S)-2-Acetolactate + CO2 <=> 2 Pyruvate (R00226, EC 2.2.1.6). Catalysed by acetolactate synthase I/II/III large subunit: SCD_n00818, SCD_n02368; acetolactate synthase I/III small subunit: ilvH (SCD_n00819).
(2) (S)-2-Acetolactate <=> 3-Hydroxy-3-methyl-2-oxobutanoic acid (R05071, EC 1.1.1.86). Catalysed by ketol-acid reductoisomerase: ilvC (SCD_n00820).
(3) 3-Hydroxy-3-methyl-2-oxobutanoic acid => (R)-2,3-Dihydroxy-3-methylbutanoate. (R)-2,3-Dihydroxy-3-methylbutanoate + NADP+ <=> 3-Hydroxy-3-methyl-2-oxobutanoic acid + NADPH + H+ (R04440, EC 1.1.1.86). Catalysed by ketol-acid reductoisomerase: ilvC.
Alternative to steps 2-3: (S)-2-Acetolactate => (R)-2,3-Dihydroxy-3-methylbutanoate. (R)-2,3-Dihydroxy-3-methylbutanoate + NADP+ <=> (S)-2-Acetolactate + NADPH + H+ (R04439, EC 1.1.1.86). Catalysed by ketol-acid reductoisomerase: ilvC.
(4) (R)-2,3-Dihydroxy-3-methylbutanoate <=> 3-Methyl-2-oxobutanoic acid. (R)-2,3-Dihydroxy-3-methylbutanoate <=> 3-Methyl-2-oxobutanoic acid + H2O (R04441, EC 4.2.1.9). Catalysed by dihydroxy-acid dehydratase: ilvD-1 (SCD_n00029).
(5) 3-Methyl-2-oxobutanoic acid <=> L-Valine. L-Valine + 2-Oxoglutarate <=> 3-Methyl-2-oxobutanoic acid + L-Glutamate (R01214, EC 2.6.1.42). Catalysed by branched-chain amino acid aminotransferase: SCD_n01959.
(6) New starting compound: 2-Oxobutanoate <=> (S)-2-Aceto-2-hydroxybutanoate. Pyruvate + 2-Oxobutanoate <=> (S)-2-Aceto-2-hydroxybutanoate + CO2 (R08648, EC 2.2.1.6). Catalysed by acetolactate synthase I/II/III large subunit: SCD_n00818, SCD_n02368; acetolactate synthase I/III small subunit: ilvH.
(7) (S)-2-Aceto-2-hydroxybutanoate <=> (R)-3-Hydroxy-3-methyl-2-oxopentanoate (R05069, EC 1.1.1.86). Catalysed by ketol-acid reductoisomerase: ilvC.
(8) (R)-3-Hydroxy-3-methyl-2-oxopentanoate => (R)-2,3-Dihydroxy-3-methylpentanoate. (R)-2,3-Dihydroxy-3-methylpentanoate + NADP+ <=> (R)-3-Hydroxy-3-methyl-2-oxopentanoate + NADPH + H+ (R05068, EC 1.1.1.86). Catalysed by ketol-acid reductoisomerase: ilvC.
(9) (R)-2,3-Dihydroxy-3-methylpentanoate <=> (S)-3-Methyl-2-oxopentanoic acid. (R)-2,3-Dihydroxy-3-methylpentanoate <=> (S)-3-Methyl-2-oxopentanoic acid + H2O (R05070, EC 4.2.1.9). Catalysed by dihydroxy-acid dehydratase: ilvD-1.
(10) (S)-3-Methyl-2-oxopentanoic acid <=> L-Isoleucine. L-Isoleucine + 2-Oxoglutarate <=> (S)-3-Methyl-2-oxopentanoic acid + L-Glutamate (R02199, EC 2.6.1.42). Catalysed by branched-chain amino acid aminotransferase: SCD_n01959.

[Reaction sequence 6]
(1) L-Glutamate <=> L-Glutamyl-tRNA(Glu). tRNA(Glu) + L-Glutamate + ATP <=> L-Glutamyl-tRNA(Glu) + Diphosphate + AMP (R05578, EC 6.1.1.17). Catalysed by glutamyl-tRNA synthetase: SCD_n01178.
(2) L-Glutamyl-tRNA(Glu) <=> (S)-4-Amino-5-oxopentanoate. L-Glutamyl-tRNA(Glu) + NADPH + H+ <=> (S)-4-Amino-5-oxopentanoate + tRNA(Glu) + NADP+ (R04109, EC 1.2.1.70). Catalysed by glutamyl-tRNA reductase: hemA (SCD_n00468).
(3) (S)-4-Amino-5-oxopentanoate <=> 5-Aminolevulinate. 5-Aminolevulinate <=> (S)-4-Amino-5-oxopentanoate (R02272, EC 5.4.3.8). Catalysed by glutamate-1-semialdehyde 2,1-aminomutase: hemL (SCD_n02929).
(4) 5-Aminolevulinate <=> Porphobilinogen. 2 5-Aminolevulinate <=> Porphobilinogen + 2 H2O (R00036, EC 4.2.1.24). Catalysed by porphobilinogen synthase: hemB (SCD_n02937).
(5) Porphobilinogen <=> Hydroxymethylbilane. 4 Porphobilinogen + H2O <=> Hydroxymethylbilane + 4 Ammonia (R00084, EC 2.5.1.61). Catalysed by hydroxymethylbilane synthase: SCD_n02798.
(6) Hydroxymethylbilane <=> Uroporphyrinogen III. Hydroxymethylbilane <=> Uroporphyrinogen III + H2O (R03165, EC 4.2.1.75). Catalysed by uroporphyrinogen-III synthase: SCD_n02797.
(7) Uroporphyrinogen III <=> Coproporphyrinogen III. Uroporphyrinogen III <=> Coproporphyrinogen III + 4 CO2 (R03197, EC 4.1.1.37). Catalysed by uroporphyrinogen decarboxylase: SCD_n01911, hemE (SCD_n03009), hemE (SCD_n03054).
(8) Coproporphyrinogen III <=> Protoporphyrinogen IX. Coproporphyrinogen III + Oxygen <=> Protoporphyrinogen IX + 2 CO2 + 2 H2O (R03220, EC 1.3.3.3). Catalysed by coproporphyrinogen III oxidase: hemF (SCD_n00035). Alternatively: Coproporphyrinogen III + 2 S-Adenosyl-L-methionine <=> Protoporphyrinogen IX + 2 CO2 + 2 L-Methionine + 2 5'-Deoxyadenosine (R06895, EC 1.3.98.3). Catalysed by oxygen-independent coproporphyrinogen III oxidase: SCD_n01964.
(9) Protoporphyrinogen IX <=> Protoporphyrin. Protoporphyrinogen IX + 3 Acceptor <=> Protoporphyrin + 3 Reduced acceptor (R12605, EC 1.3.99.-). Catalysed by protoporphyrinogen IX oxidase: SCD_n00076.
(10) Protoporphyrin <=> Heme. Protoporphyrin + Fe2+ <=> Heme + 2 H+ (R00310, EC 4.98.1.1). Catalysed by protoporphyrin/coproporphyrin ferrochelatase: SCD_n00907.

[Reaction sequence 7]
(1) alpha-D-Glucose <=> alpha-D-Glucose 6-phosphate. ATP + alpha-D-Glucose <=> ADP + alpha-D-Glucose 6-phosphate (R01786, EC 2.7.1.2). Catalysed by glucokinase: SCD_n01288.
(2) alpha-D-Glucose 6-phosphate <=> D-Fructose 6-phosphate. Reaction R13199 (SCD_n01927), as in step 9 of reaction sequence 4.
(3) D-Fructose 6-phosphate <=> D-Fructose 1,6-bisphosphate. ATP + D-Fructose 6-phosphate <=> ADP + D-Fructose 1,6-bisphosphate (R00756, EC 2.7.1.11). Catalysed by ATP-dependent phosphofructokinase / diphosphate-dependent phosphofructokinase: SCD_n01888, SCD_n02853.
(4) D-Fructose 1,6-bisphosphate <=> Glycerone phosphate + D-Glyceraldehyde 3-phosphate (R01068, EC 4.1.2.13). Catalysed by fructose-bisphosphate aldolase, class II: SCD_n02038, fbaA-2 (SCD_n02848); fructose-bisphosphate aldolase, class I: fbaB (SCD_n00988).
(5) Glycerone phosphate <=> D-Glyceraldehyde 3-phosphate. D-Glyceraldehyde 3-phosphate <=> Glycerone phosphate (R01015, EC 5.3.1.1). Catalysed by triosephosphate isomerase (TIM): SCD_n00936.
(6) D-Glyceraldehyde 3-phosphate <=> 3-Phospho-D-glyceroyl phosphate. D-Glyceraldehyde 3-phosphate + Orthophosphate + NAD+ <=> 3-Phospho-D-glyceroyl phosphate + NADH + H+ (R01061, EC 1.2.1.12). Catalysed by glyceraldehyde 3-phosphate dehydrogenase (phosphorylating): SCD_n02845.
(7) 3-Phospho-D-glyceroyl phosphate <=> 3-Phospho-D-glycerate. ATP + 3-Phospho-D-glycerate <=> ADP + 3-Phospho-D-glyceroyl phosphate (R01512, EC 2.7.2.3). Catalysed by phosphoglycerate kinase: SCD_n02846.
(8) 3-Phospho-D-glycerate <=> 2-Phospho-D-glycerate. 2-Phospho-D-glycerate <=> 3-Phospho-D-glycerate (R01518, EC 5.4.2.12). Catalysed by 2,3-bisphosphoglycerate-independent phosphoglycerate mutase: SCD_n02698.
(9) 2-Phospho-D-glycerate <=> Phosphoenolpyruvate. 2-Phospho-D-glycerate <=> Phosphoenolpyruvate + H2O (R00658, EC 4.2.1.11). Catalysed by enolase 1/2/3: eno (SCD_n01610).
(10) Phosphoenolpyruvate <=> Pyruvate. ATP + Pyruvate <=> ADP + Phosphoenolpyruvate (R00200, EC 2.7.1.40). Catalysed by pyruvate kinase: pyk (SCD_n02847).

[Reaction sequence 8]
(1) L-Aspartate <=> 4-Phospho-L-aspartate. ATP + L-Aspartate <=> ADP + 4-Phospho-L-aspartate (R00480, EC 2.7.2.4). Catalysed by aspartate kinase: SCD_n01062.
(2) 4-Phospho-L-aspartate <=> L-Aspartate 4-semialdehyde. L-Aspartate 4-semialdehyde + Orthophosphate + NADP+ <=> 4-Phospho-L-aspartate + NADPH + H+ (R02291, EC 1.2.1.11). Catalysed by aspartate-semialdehyde dehydrogenase: SCD_n00876.
(3) L-Aspartate 4-semialdehyde <=> (2S,4S)-4-Hydroxy-2,3,4,5-tetrahydrodipicolinate. L-Aspartate 4-semialdehyde + Pyruvate <=> (2S,4S)-4-Hydroxy-2,3,4,5-tetrahydrodipicolinate + H2O (R10147, EC 4.3.3.7). Catalysed by 4-hydroxy-tetrahydrodipicolinate synthase: SCD_n01243.
(4) (2S,4S)-4-Hydroxy-2,3,4,5-tetrahydrodipicolinate <=> 2,3,4,5-Tetrahydrodipicolinate. 2,3,4,5-Tetrahydrodipicolinate + NAD+ + H2O <=> (2S,4S)-4-Hydroxy-2,3,4,5-tetrahydrodipicolinate + NADH + H+ (R04198, EC 1.17.1.8). Catalysed by 4-hydroxy-tetrahydrodipicolinate reductase: dapB (SCD_n00917). Alternatively: 2,3,4,5-Tetrahydrodipicolinate + NADP+ + H2O <=> (2S,4S)-4-Hydroxy-2,3,4,5-tetrahydrodipicolinate + NADPH + H+ (R04199, EC 1.17.1.8). Catalysed by 4-hydroxy-tetrahydrodipicolinate reductase: dapB.
(5) 2,3,4,5-Tetrahydrodipicolinate <=> N-Succinyl-2-L-amino-6-oxoheptanedioate. Succinyl-CoA + 2,3,4,5-Tetrahydrodipicolinate + H2O <=> CoA + N-Succinyl-2-L-amino-6-oxoheptanedioate (R04365, EC 2.3.1.117). Catalysed by 2,3,4,5-tetrahydropyridine-2,6-dicarboxylate N-succinyltransferase: SCD_n01678.

Name of this pathway: Metabolic pathways - Sulfuricella denitrificans
KEGG pathway sdr01100
Class: Pathway map
